blankName (saracardoso/Metabolic_Models): Arginine and proline metabolism
Organism: Homo sapiens
65 reactions and 53 genes.

1. MAR03809, EC 2.1.3.3
   citrulline + H+ + Pi → carbamoyl-phosphate + ornithine  (mitochondria)
   Genes: OTC
   Evidence: PMID 12788037, 893420 Closed in the default model.

2. MAR03807, EC 2.6.1.13
   AKG + ornithine ⇌ glutamate + L-glutamate 5-semialdehyde  (mitochondria)
   Genes: OAT
   Evidence: PMID 11465067, 3816496, 6819292

3. MAR03806, EC 1.5.1.12
   glutamate + 2 H+ + NADH ⇌ H2O + L-glutamate 5-semialdehyde + NAD+  (mitochondria)
   Genes: ALDH4A1
   Evidence: PMID 1286669, 2211729

4. MAR03895, EC 2.7.2.11
   ATP + glutamate → ADP + glutamyl-5-phosphate  (mitochondria)
   Genes: ALDH18A1
   Evidence: PMID 10736367, 8761662

5. MAR03897, EC 1.2.1.41
   glutamyl-5-phosphate + H+ + NADPH → L-glutamate 5-semialdehyde + NADP+ + Pi  (mitochondria)
   Genes: ALDH18A1
   Evidence: PMID 10736367, 8761662

6. MAR08416
   acetyl-CoA + glutamate → CoA + H+ + N-acetyl-L-glutamate  (mitochondria)
   Genes: NAGS

7. MAR03816, EC 3.5.3.1
   arginine + H2O → ornithine + urea  (cytosol)
   Genes: ARG2 or ARG1
   Evidence: PMID 12055339, 3583682, 743206, 9144563

8. MAR04212, EC 4.1.1.17
   H+ + ornithine → CO2 + putrescine  (cytosol)
   Genes: ODC1
   Evidence: PMID 10623504, 15670771, 6853503, 8608396

9. MAR04075, EC 2.5.1.16
   putrescine + S-adenosylmethioninamine → 5-methylthioadenosine + H+ + spermidine  (cytosol)
   Genes: SRM
   Evidence: PMID 2730590, 3109311

10. MAR05384, EC 2.4.2.28
   5-methylthioadenosine + Pi → adenine + methylthioribose-1p  (cytosol)
   Genes: MTAP
   Evidence: PMID 1903946, 415762, 5378381, 7732755

11. MAR04077, EC 2.5.1.16, 2.5.1.22
   S-adenosylmethioninamine + spermidine → 5-methylthioadenosine + H+ + spermine  (cytosol)
   Genes: SMS or SRM
   Evidence: PMID 2730590, 3109311

12. MAR06938, EC 2.3.1.57
   CoA + H+ + N1-acetylspermidine ⇌ acetyl-CoA + spermidine  (cytosol)
   Genes: SAT1 or SAT2
   Evidence: PMID 10978316

13. MAR06940
   CoA + H+ + N8-acetylspermidine ⇌ acetyl-CoA + spermidine  (cytosol)

14. MAR08603, EC 2.3.1.57
   acetyl-CoA + putrescine → CoA + H+ + N-acetylputrescine  (cytosol)
   Genes: SAT1 or SAT2

15. MAR08604, EC 1.4.3.4
   H2O + N-acetylputrescine + O2 → H+ + H2O2 + N4-acetylaminobutanal + NH3  (cytosol)
   Genes: AOC1 or MAOB or AOC3 or AOC2 or MAOA

16. MAR08605, EC 1.2.1.3
   H2O + N4-acetylaminobutanal + NAD+ → 4-acetamidobutanoate + 2 H+ + NADH  (cytosol)
   Genes: ALDH3A2 or ALDH2 or ALDH1B1 or ALDH9A1 or ALDH7A1

17. MAR06965, EC 2.5.1.46
   dehydrospermidine + H+ + NADH ⇌ NAD+ + spermidine  (cytosol)
   Genes: DHPS
   Evidence: PMID 9188485, 9188485, 9188485, 9188485

18. MAR08606, EC 1.4.3.22
   H2O + O2 + putrescine → 4-aminobutanal + H+ + H2O2 + NH3  (cytosol)
   Genes: AOC1 or AOC2 Closed in the default model.

19. MAR08425, EC 3.5.1.14
   H2O + N-acetylornithine ⇌ acetate + ornithine  (cytosol)
   Genes: ABHD14A-ACY1 or ACY1

20. MAR03832, EC 3.5.3.6
   arginine + H2O → citrulline + H+ + NH3  (cytosol) Closed in the default model.

21. MAR03956, EC 4.2.1.1
   CO2 + H2O → H+ + HCO3-  (mitochondria)
   Genes: CA5B or CA5A

22. MAR04073, EC 4.1.1.50
   H+ + SAM → CO2 + S-adenosylmethioninamine  (cytosol)
   Genes: AMD1
   Evidence: PMID 1764068

23. MAR04190, EC 1.14.13.39
   arginine + H+ + NADPH + O2 → H2O + N-(omega)-hydroxyarginine + NADP+  (cytosol)
   Genes: NOS2 or NOS1 or NOS3
   Evidence: PMID 11125020, 7515853 Closed in the default model.

24. MAR03993, EC 1.14.13.39
   2 N-(omega)-hydroxyarginine + NADPH + 2 O2 → 2 citrulline + H+ + 2 H2O + NADP+ + 2 NO  (cytosol)
   Genes: NOS2 or NOS1 or NOS3 Closed in the default model.

25. MAR04191, EC 4.1.1.19
   arginine + H+ → agmatine + CO2  (mitochondria)
   Genes: AZIN2
   Evidence: PMID 10800966, 14738999

26. MAR04424, EC 3.5.3.11
   agmatine + H2O → putrescine + urea  (mitochondria)
   Genes: AGMAT
   Evidence: PMID 11804860, 14648699 Closed in the default model.

27. MAR04422, EC 4.1.1.17
   H+ + ornithine → CO2 + putrescine  (extracellular)
   Genes: ODC1
   Evidence: PMID 10623504, 15670771, 6853503, 8608396

28. MAR04423, EC 1.4.3.10, 1.4.3.6
   H2O + O2 + putrescine → 4-aminobutanal + H+ + H2O2 + NH3  (extracellular)
   Genes: AOC1 or AOC3 or AOC2
   Evidence: PMID 12072962, 15795708, 17006978, 6403048 Closed in the default model.

29. MAR04583, EC 2.1.1.2
   creatine + H+ + SAH ⇌ guanidinoacetate + SAM  (cytosol)
   Genes: GAMT
   Evidence: PMID 11165387, 12969151, 13192118, 15465786, 8547310

30. MAR06932, EC 1.4.3.6, 1.4.3.21, 1.4.3.22
   H2O + O2 + spermine → H+ + H2O2 + NH3 + spermine monoaldehyde  (extracellular)
   Genes: AOC1 or AOC3 or AOC2
   Evidence: PMID 7040832, 10047787 Closed in the default model.

31. MAR06935, EC 1.4.3.6, 1.4.3.21, 1.4.3.22
   H2O + O2 + spermine monoaldehyde → H+ + H2O2 + NH3 + spermine dialdehyde  (extracellular)
   Genes: AOC1 or AOC3 or AOC2
   Evidence: PMID 10047787, 7040832 Closed in the default model.

32. MAR06942, EC 1.4.3.6, 1.4.3.21, 1.4.3.22
   H2O + O2 + spermidine → H+ + H2O2 + NH3 + spermidine monoaldehyde 1  (extracellular)
   Genes: AOC1 or AOC3 or AOC2
   Evidence: PMID 10047787, 7040832 Closed in the default model.

33. MAR06948, EC 1.4.3.6, 1.4.3.21, 1.4.3.22
   H2O + O2 + spermidine monoaldehyde 1 → H+ + H2O2 + NH3 + spermidine dialdehyde  (extracellular)
   Genes: AOC1 or AOC3 or AOC2
   Evidence: PMID 7040832, 10047787 Closed in the default model.

34. MAR06945, EC 1.4.3.6, 1.4.3.21, 1.4.3.22
   H2O + O2 + spermidine → H+ + H2O2 + NH3 + spermidine monoaldehyde 2  (extracellular)
   Genes: AOC1 or AOC3 or AOC2
   Evidence: PMID 7040832, 10047787 Closed in the default model.

35. MAR06951, EC 1.4.3.6, 1.4.3.21, 1.4.3.22
   H2O + O2 + spermidine monoaldehyde 2 → H+ + H2O2 + NH3 + spermidine dialdehyde  (extracellular)
   Genes: AOC1 or AOC3 or AOC2
   Evidence: PMID 10047787, 7040832 Closed in the default model.

36. MAR06966, EC 2.5.1.46
   1,3-diaminopropane + 1-pyrroline ⇌ dehydrospermidine  (cytosol)
   Genes: DHPS
   Evidence: PMID 9188485, 9188485, 9188485, 9188485

37. MAR08426, EC 3.5.3.1
   arginine + H2O → ornithine + urea  (mitochondria)
   Genes: ARG2 or ARG1

38. MAR08427, EC 2.7.3.2
   ADP + creatine-phosphate + H+ → ATP + creatine  (mitochondria)
   Genes: CKM or CKMT2 or CKB or CKMT1A or CKMT1B Closed in the default model.

39. MAR08431
   creatine-phosphate → creatinine + Pi  (cytosol)

40. MAR08432, EC 1.5.8.3
   FAD + sarcosine + THF → 5,10-methylene-THF + FADH2 + glycine  (mitochondria)
   Genes: SARDH

41. 2, 3-Diketo-5-Methylthio-1-Phosphopentane Degradation Reaction
   2,3-diketo-5-methylthiopentyl-1-phosphate + H2O + O2 → 4-methylthio-2-oxobutanoic acid + formate + 2 H+ + Pi  (cytosol)
   Evidence: PMID 2543672 Closed in the default model.

42. MAR08607
   4-methylthio-2-oxobutanoic acid + glutamine + 2 H+ → glutamate + methionine  (cytosol) Closed in the default model.

43. L-Arginine, NADPH:Oxygen Oxidoreductase (Nitric-Oxide-Forming), EC 1.14.13.39
   arginine + 2 NADPH + 2 O2 → citrulline + 2 H2O + 2 NADP+ + NO  (cytosol)
   Genes: NOS2 or NOS1 or NOS3
   Evidence: PMID 11125020, 7515853

44. MAR03819, EC 1.5.1.12
   1-pyrroline-5-carboxylate + H+ + H2O → L-glutamate 5-semialdehyde  (cytosol)
   Genes: ALDH4A1 Closed in the default model.

45. MAR03820, EC 1.5.1.12
   1-pyrroline-5-carboxylate + H+ + H2O → L-glutamate 5-semialdehyde  (mitochondria)
   Genes: ALDH4A1
   Evidence: PMID 1286669, 2211729, 8621661 Closed in the default model.

46. MAR03833, EC 1.5.1.2
   1-pyrroline-5-carboxylate + 2 H+ + NADPH → NADP+ + proline  (cytosol)
   Genes: PYCR3 or PYCR2 or PYCR1 or LEFTY1
   Evidence: PMID 12514185, 2722838, 3768405, 6250440 Closed in the default model.

47. MAR04776, EC 1.14.11.2
   AKG + O2 + proline → CO2 + succinate + trans-4-hydroxy-L-proline  (cytosol)
   Genes: P4HA2 or P4HA1 or P4HA3 Closed in the default model.

48. MAR04778, EC 1.5.1.2
   NAD+ + trans-4-hydroxy-L-proline → 2 H+ + L-1-pyrroline-3-hydroxy-5-carboxylate + NADH  (cytosol)
   Genes: PYCR3 or PYCR2 or PYCR1 or LEFTY1
   Evidence: PMID 12514185, 3768405, 6250440, 675382 Closed in the default model.

49. MAR04780, EC 1.5.1.2
   NADP+ + trans-4-hydroxy-L-proline → 2 H+ + L-1-pyrroline-3-hydroxy-5-carboxylate + NADPH  (cytosol)
   Genes: PYCR3 or PYCR2 or PYCR1 or LEFTY1
   Evidence: PMID 12514185, 3768405, 6250440, 675382 Closed in the default model.

50. MAR08610, EC 1.5.99.8
   FAD + proline → 1-pyrroline-5-carboxylate + FADH2 + H+  (cytosol)
   Genes: PRODH2 Closed in the default model.

51. MAR03835, EC 1.5.1.2
   1-pyrroline-5-carboxylate + 2 H+ + NADH → NAD+ + proline  (cytosol)
   Genes: PYCR3 or PYCR2 or PYCR1 or LEFTY1
   Evidence: PMID 12376638, 12514185, 16730026, 3768405, 6250440, 9003320 Closed in the default model.

52. MAR03837, EC 1.5.1.2
   1-pyrroline-5-carboxylate + 2 H+ + NADH → NAD+ + proline  (mitochondria)
   Genes: PYCR3 or PYCR2 or PYCR1 or LEFTY1 Closed in the default model.

53. MAR04777, EC 1.14.11.2
   AKG + O2 + proline → CO2 + succinate + trans-4-hydroxy-L-proline  (mitochondria)
   Genes: P4HA2 or P4HA1 or P4HA3 Closed in the default model.

54. MAR04779, EC 1.5.1.2
   NAD+ + trans-4-hydroxy-L-proline → 2 H+ + L-1-pyrroline-3-hydroxy-5-carboxylate + NADH  (mitochondria)
   Genes: PYCR3 or PYCR2 or PYCR1 or LEFTY1
   Evidence: PMID 12514185, 3768405, 6250440, 675382

55. MAR04784, EC 1.5.1.12
   2 H2O + L-1-pyrroline-3-hydroxy-5-carboxylate + NAD+ → H+ + L-erythro-4-hydroxyglutamate + NADH  (mitochondria)
   Genes: ALDH4A1
   Evidence: PMID 1286669, 15535970, 2211729

56. MAR04786, EC 2.6.1.1, 2.6.1.23
   AKG + L-erythro-4-hydroxyglutamate → 4-hydroxy-2-oxoglutarate + glutamate  (mitochondria)
   Genes: GOT1 or GOT2

57. MAR04787, EC 4.1.3.16
   4-hydroxy-2-oxoglutarate → glyoxalate + pyruvate  (mitochondria)
   Genes: HOGA1

58. MAR08097, EC 1.5.1.12
   2 H+ + L-erythro-4-hydroxyglutamate + NADH → H2O + L-4-hydroxyglutamate semialdehyde + NAD+  (mitochondria)
   Genes: ALDH4A1 Closed in the default model.

59. MAR08098, EC 2.6.1.21
   L-erythro-4-hydroxyglutamate + OAA → 4-hydroxy-2-oxoglutarate + aspartate  (mitochondria)
   Genes: GOT2

60. MAR04785, EC 1.5.1.12
   2 H2O + L-1-pyrroline-3-hydroxy-5-carboxylate + NADP+ → H+ + L-erythro-4-hydroxyglutamate + NADPH  (mitochondria)
   Genes: ALDH4A1
   Evidence: PMID 1286669, 2211729 Closed in the default model.

61. MAR08096, EC 1.5.1.12
   H+ + H2O + L-1-pyrroline-3-hydroxy-5-carboxylate → L-4-hydroxyglutamate semialdehyde  (mitochondria)
   Genes: ALDH4A1 Closed in the default model.

62. MAR04781, EC 1.5.1.2
   NADP+ + trans-4-hydroxy-L-proline → 2 H+ + L-1-pyrroline-3-hydroxy-5-carboxylate + NADPH  (mitochondria)
   Genes: PYCR3 or PYCR2 or PYCR1 or LEFTY1
   Evidence: PMID 12514185, 3768405, 6250440, 675382 Closed in the default model.

63. MAR08611, EC 1.5.99.8
   FAD + proline → 1-pyrroline-5-carboxylate + FADH2 + H+  (mitochondria)
   Genes: PRODH or PRODH2 Closed in the default model.

64. MAR03838, EC 1.5.99.8
   1-pyrroline-5-carboxylate + H+ + ubiquinol → proline + ubiquinone  (mitochondria)
   Genes: PRODH or PRODH2
   Evidence: PMID 18506409 Closed in the default model.

65. MAR08609, EC 1.5.1.2
   1-pyrroline-5-carboxylate + 2 H+ + NADPH → NADP+ + proline  (mitochondria)
   Genes: PYCR3 or PYCR2 or PYCR1 or LEFTY1 Closed in the default model.